Cardiolipin Biosynthesis CL(a-13:0/i-14:0/i-14:0/i-15:0)[rac] (PW591854)

Organism: Bos taurus
Category: Metabolic
Propagated by homology from PW398278

Description:
Cardiolipin (CL) is an important component of the inner mitochondrial membrane where it constitutes about 20% of the total lipid composition. It is essential for the optimal function of numerous enzymes that are involved in mitochondrial energy metabolism (Wikipedia). Cardiolipin biosynthesis occurs mainly in the mitochondria, but there also exists an alternative synthesis route for CDP-diacylglycerol that takes place in the endoplasmic reticulum. This second route may supplement this pathway. All membrane-localized enzymes are coloured dark green in the image. First, dihydroxyacetone phosphate (or glycerone phosphate) from glycolysis is used by the cytosolic enzyme glycerol-3-phosphate dehydrogenase [NAD(+)] to synthesize sn-glycerol 3-phosphate. Second, the mitochondrial outer membrane enzyme glycerol-3-phosphate acyltransferase esterifies an acyl-group to the sn-1 position of sn-glycerol 3-phosphate to form 1-acyl-sn-glycerol 3-phosphate (lysophosphatidic acid or LPA). Third, the enzyme 1-acyl-sn-glycerol-3-phosphate acyltransferase converts LPA into phosphatidic acid (PA or 1,2-diacyl-sn-glycerol 3-phosphate) by esterifying an acyl-group to the sn-2 position of the glycerol backbone. PA is then transferred to the inner mitochondrial membrane to continue cardiolipin synthesis. Fourth, magnesium-dependent phosphatidate cytidylyltransferase catalyzes the conversion of PA into CDP-diacylglycerol. Fifth, CDP-diacylglycerol--glycerol-3-phosphate 3-phosphatidyltransferase synthesizes phosphatidylglycerophosphate (PGP). Sixth, phosphatidylglycerophosphatase and protein-tyrosine phosphatase dephosphorylates PGP to form phosphatidylglycerol (PG). Last, cardiolipin synthase catalyzes the synthesis of cardiolipin by transferring a phosphatidyl group from a second CDP-diacylglycerol to PG. It requires a divalent metal cation cofactor.

Proteins:
Glycerol-3-phosphate dehydrogenase [NAD(+)], cytoplasmic (GPD1, Q5EA88); Glycerol-3-phosphate dehydrogenase [NAD(+)], cytoplasmic (GPD1, Q2HJE6); Phosphatidate cytidylyltransferase 2 (CDS2, A0JNC1); CDP-diacylglycerol--glycerol-3-phosphate 3-phosphatidyltransferase, mitochondrial (PGS1, Q2KJ28); Glycerol-3-phosphate acyltransferase; 1-Acyl-sn-glycerol-3-phosphate acyltransferase epsilon; Phosphatidylglycerophosphatase and protein-tyrosine phosphatase 1; Cardiolipin synthase

Genes in the diagram:
GPAM, AGPAT4, PTPMT1, CRLS1

Metabolites:
Anteisotridecanoyl-CoA; CDP-DG(a-13:0/i-14:0); CDP-DG(i-14:0/i-15:0); Coenzyme A; Cytidine monophosphate; Cytidine triphosphate; Dihydroxyacetone phosphate; Glycerol 3-phosphate; Hydrogen Ion; Isotetradecanoyl-CoA; LysoPA(a-13:0/0:0); NAD; NADH; PA(a-13:0/i-14:0); PG(16:0/16:0); PGP(a-13:0/i-14:0); Phosphate; Pyrophosphate; Water

Reactions among these elements:
1. Dihydroxyacetone phosphate + NADH => Glycerol 3-phosphate + NAD; catalysed by Glycerol-3-phosphate dehydrogenase [NAD(+)], cytoplasmic (GPD1)
2. Anteisotridecanoyl-CoA + Glycerol 3-phosphate => Coenzyme A + LysoPA(a-13:0/0:0); catalysed by Glycerol-3-phosphate acyltransferase
3. LysoPA(a-13:0/0:0) + Isotetradecanoyl-CoA => PA(a-13:0/i-14:0) + Coenzyme A; catalysed by 1-Acyl-sn-glycerol-3-phosphate acyltransferase epsilon
4. Cytidine triphosphate + PA(a-13:0/i-14:0) => Pyrophosphate + CDP-DG(a-13:0/i-14:0); catalysed by Phosphatidate cytidylyltransferase 2
5. CDP-DG(a-13:0/i-14:0) + Glycerol 3-phosphate => PGP(a-13:0/i-14:0) + Cytidine monophosphate; catalysed by CDP-diacylglycerol--glycerol-3-phosphate 3-phosphatidyltransferase, mitochondrial